# Cardiolipin Biosynthesis CL(a-13:0/i-17:0/i-15:0/i-21:0)[rac] (PW470711)

Organism: Homo sapiens
Category: Metabolic

## Summary
Cardiolipin (CL) is an important component of the inner mitochondrial membrane where it constitutes about 20% of the total lipid composition. It is essential for the optimal function of numerous enzymes that are involved in mitochondrial energy metabolism (Wikipedia). Cardiolipin biosynthesis occurs mainly in the mitochondria, but there also exists an alternative synthesis route for CDP-diacylglycerol that takes place in the endoplasmic reticulum. This second route may supplement this pathway. All membrane-localized enzymes are coloured dark green in the image. First, dihydroxyacetone phosphate (or glycerone phosphate) from glycolysis is used by the cytosolic enzyme glycerol-3-phosphate dehydrogenase [NAD(+)] to synthesize sn-glycerol 3-phosphate. Second, the mitochondrial outer membrane enzyme glycerol-3-phosphate acyltransferase esterifies an acyl-group to the sn-1 position of sn-glycerol 3-phosphate to form 1-acyl-sn-glycerol 3-phosphate (lysophosphatidic acid or LPA). Third, the enzyme 1-acyl-sn-glycerol-3-phosphate acyltransferase converts LPA into phosphatidic acid (PA or 1,2-diacyl-sn-glycerol 3-phosphate) by esterifying an acyl-group to the sn-2 position of the glycerol backbone. PA is then transferred to the inner mitochondrial membrane to continue cardiolipin synthesis. Fourth, magnesium-dependent phosphatidate cytidylyltransferase catalyzes the conversion of PA into CDP-diacylglycerol. Fifth, CDP-diacylglycerol--glycerol-3-phosphate 3-phosphatidyltransferase synthesizes phosphatidylglycerophosphate (PGP). Sixth, phosphatidylglycerophosphatase and protein-tyrosine phosphatase dephosphorylates PGP to form phosphatidylglycerol (PG). Last, cardiolipin synthase catalyzes the synthesis of cardiolipin by transferring a phosphatidyl group from a second CDP-diacylglycerol to PG. It requires a divalent metal cation cofactor.

## Reactions among these elements
1. Dihydroxyacetone phosphate + NADH => Glycerol 3-phosphate + NAD; enzyme: Glycerol-3-phosphate dehydrogenase [NAD(+)], cytoplasmic (GPD1)
2. Anteisotridecanoyl-CoA + Glycerol 3-phosphate => Coenzyme A + LysoPA(a-13:0/0:0); enzyme: Glycerol-3-phosphate acyltransferase (GPAM)
3. LysoPA(a-13:0/0:0) + Isoheptadecanoyl-CoA => PA(a-13:0/i-17:0) + Coenzyme A; enzyme: 1-Acyl-sn-glycerol-3-phosphate acyltransferase epsilon (AGPAT5)
4. Cytidine triphosphate + PA(a-13:0/i-17:0) => Pyrophosphate + CDP-DG(a-13:0/i-17:0); enzyme: Phosphatidate cytidylyltransferase 2 (CDS2)
5. CDP-DG(a-13:0/i-17:0) + Glycerol 3-phosphate => PGP(a-13:0/i-17:0) + Cytidine monophosphate; enzyme: CDP-diacylglycerol--glycerol-3-phosphate 3-phosphatidyltransferase, mitochondrial (PGS1)

## Proteins
Glycerol-3-phosphate dehydrogenase [NAD(+)], cytoplasmic (GPD1, P21695); 1-Acyl-sn-glycerol-3-phosphate acyltransferase epsilon (AGPAT5, Q9NUQ2); Phosphatidate cytidylyltransferase 2 (CDS2, O95674); CDP-diacylglycerol--glycerol-3-phosphate 3-phosphatidyltransferase, mitochondrial (PGS1, Q32NB8); Phosphatidylglycerophosphatase and protein-tyrosine phosphatase 1 (PTPMT1, Q8WUK0); Cardiolipin synthase (CRLS1, Q9UJA2); Glycerol-3-phosphate acyltransferase

## Genes in the diagram
GPAM

## Metabolites
Anteisotridecanoyl-CoA; CDP-DG(a-13:0/i-17:0); CDP-DG(i-15:0/i-21:0); Coenzyme A; Cytidine monophosphate; Cytidine triphosphate; Dihydroxyacetone phosphate; Glycerol 3-phosphate; Hydrogen Ion; Isoheptadecanoyl-CoA; LysoPA(a-13:0/0:0); NAD; NADH; PA(a-13:0/i-17:0); PG(16:0/16:0); PGP(a-13:0/i-17:0); Phosphate; Pyrophosphate; Water

## References
PMID 16678169, PMID 21173190, PMID 22409430, PMID 18238778